One subsystem of Path2Models BMID000000140234, a genome-scale metabolic model of Variovorax paradoxus (strain S110): 22 reactions and 51 genes.
The model assigns no subsystems; reactions are grouped by the KEGG pathway of their KEGG reaction, so a group may be only a fragment of its pathway. Arrows are two-way because the pipeline did not curate directions.

- CoA + acetoacetyl-CoA(4-) ⇌ 2 acetyl-CoA(4-) in the intracellular. Acetyl-CoA:acetyl-CoA C-acetyltransferase (EC 2.3.1.16, 2.3.1.9), encoded by Vapar_0445 or Vapar_0843 or Vapar_1841 or Vapar_2023 or Vapar_2923 or Vapar_4732 or Vapar_5341 or Vapar_5357 or Vapar_5670 or Vapar_5873. KEGG R00238.
- H(+) + malonyl-CoA(5-) ⇌ CO(2) + acetyl-CoA(4-) in the intracellular. malonyl-CoA carboxy-lyase (acetyl-CoA-forming) (EC 4.1.1.9), encoded by Vapar_2536. KEGG R00233.
- CoA + 3-oxopropanoate + NAD(+) ⇌ NADH(2-) + CO(2) + acetyl-CoA(4-) in the intracellular. 3-Oxopropanoate:NAD+ oxidoreductase (decarboxylating, CoA-acetylating) (EC 1.2.1.-, 1.2.1.18, 1.2.1.27), encoded by Vapar_3257 or Vapar_3271. KEGG R00705.
- CO(2) + acetyl-CoA(4-) + NADPH ⇌ CoA + 3-oxopropanoate + NADP(+) in the intracellular. 3-Oxopropanoate:NADP+ oxidoreductase (decarboxylating, CoA-acetylating) (EC 1.2.1.-, 1.2.1.18), encoded by Vapar_3257 or Vapar_3271. KEGG R00706.
- 3-oxopropanoate + L-alanine zwitterion ⇌ beta-alanine zwitterion + pyruvate in the intracellular. L-Alanine:3-oxopropanoate aminotransferase (EC 2.6.1.18), encoded by Vapar_1578 or Vapar_4788 or Vapar_4695. KEGG R00907.
- 3-oxopropanoate + L-glutamate ⇌ beta-alanine zwitterion + 2-oxoglutarate in the intracellular. beta-alanine:2-oxoglutarate aminotransferase (EC 2.6.1.19, 2.6.1.55), encoded by Vapar_4695 or Vapar_1578 or Vapar_4788. KEGG R00908.
- H(+) + malonyl-CoA(5-) + NADPH ⇌ CoA + 3-oxopropanoate + NADP(+) in the intracellular. 3-oxopropanoate:NADP+ oxidoreductase (CoA-malonylating) (EC 1.2.1.-, 1.2.1.18, 1.2.1.75), encoded by Vapar_3257 or Vapar_3271. KEGG R00740.
- H(+) + malonyl-CoA(5-) + ADP + phosphate ⇌ acetyl-CoA(4-) + ATP + bicarbonate in the intracellular. Acetyl-CoA:carbon-dioxide ligase (ADP-forming) (EC 6.4.1.2), encoded by Vapar_0949 or Vapar_0950 or Vapar_1413 or Vapar_3088 or Vapar_6362 or Vapar_6363. KEGG R00742.
- H(+) + (S)-methylmalonyl-CoA(5-) + ADP + phosphate ⇌ ATP + bicarbonate + propionyl-CoA(4-) in the intracellular. Propanoyl-CoA:carbon-dioxide ligase (ADP-forming) (EC 6.4.1.3), encoded by Vapar_2130 or Vapar_2131. KEGG R01859.
- CoA + NAD(+) + (S)-methylmalonate semialdehyde ⇌ NADH(2-) + CO(2) + propionyl-CoA(4-) in the intracellular. (S)-Methylmalonate semialdehyde:NAD+ oxidoreductase (CoA-propanoylating) (EC 1.2.1.27), encoded by Vapar_3257 or Vapar_3271. KEGG R00935.
- H(+) + NADH(2-) + (R)-methylmalonyl-CoA(5-) ⇌ CoA + NAD(+) + (S)-methylmalonate semialdehyde in the intracellular. 3-Oxopropanoate:NAD+ oxidoreductase (decarboxylating, CoA-acetylating) (EC 1.2.1.18), encoded by Vapar_3257 or Vapar_3271. KEGG R03381.
- CoA + propanoyl phosphate ⇌ propionyl-CoA(4-) + phosphate in the intracellular. propanoyl-CoA:phosphate propanoyltransferase (EC 2.3.1.8, 2.3.1.n10), encoded by Vapar_3808. KEGG R00921.
- H(+) + AMP + propionyl-CoA(4-) ⇌ CoA + propanoyl-AMP(1-) in the intracellular. Propionyladenylate:CoA propionyltransferase (EC 6.2.1.1, 6.2.1.17), encoded by Vapar_2170 or Vapar_2526 or Vapar_5367 or Vapar_6251. KEGG R00926.
- H(+) + ATP + propionate ⇌ diphosphate(3-) + propanoyl-AMP(1-) in the intracellular. ATP:propanoate adenylyltransferase (EC 2.8.3.1, 6.2.1.1, 6.2.1.17), encoded by Vapar_2170 or Vapar_2526 or Vapar_5367 or Vapar_6251. KEGG R01354.
- Electron-transferring flavoprotein + propionyl-CoA(4-) ⇌ a reduced electron-transfer flavoprotein + acryloyl-CoA(4-) in the intracellular. Propanoyl-CoA:(acceptor) 2,3-oxidoreductase (EC 1.3.8.7, 1.3.99.3), encoded by Vapar_0443 or Vapar_1312 or Vapar_2628 or Vapar_4712 or Vapar_5041 or Vapar_5772 or Vapar_6158 or Vapar_6219. KEGG R04432.
- H2O + acryloyl-CoA(4-) ⇌ 3-hydroxypropanoyl-CoA(4-) in the intracellular. 3-Hydroxypropionyl-CoA hydro-lyase (EC 4.2.1.116, 4.2.1.17), encoded by Vapar_1778 or Vapar_3643 or Vapar_4646 or Vapar_5498 or Vapar_5872 or Vapar_5874. KEGG R03045.
- (2S,3R)-3-hydroxybutane-1,2,3-tricarboxylate ⇌ (Z)-but-2-ene-1,2,3-tricarboxylate + H2O in the intracellular. (2S,3R)-3-Hydroxybutane-1,2,3-tricarboxylate hydro-lyase (EC 4.2.1.99), encoded by Vapar_1436. KEGG R04425.
- ATP + propionate ⇌ propanoyl phosphate + ADP in the intracellular. ATP:propanoate phosphotransferase (EC 2.7.2.1, 2.7.2.15), encoded by Vapar_3824. KEGG R01353.
- NH4(+) + 2-oxobutanoate ⇌ 1-aminocyclopropanecarboxylic acid zwitterion + H2O in the intracellular. 1-aminocyclopropane-1-carboxylate aminohydrolase (isomerizing) (EC 3.5.99.7), encoded by Vapar_5099. KEGG R00997.
- ADP + phosphate + succinyl-CoA(5-) ⇌ CoA + succinate(2-) + ATP in the intracellular. Succinate:CoA ligase (ADP-forming) (EC 6.2.1.4, 6.2.1.5), encoded by Vapar_4481 or Vapar_4482 or Vapar_5191 or Vapar_5192. KEGG R00405.
- H(+) + CoA + succinate(2-) + GTP ⇌ GDP(2-) + phosphate + succinyl-CoA(5-) in the intracellular. Succinate:CoA ligase (GDP-forming) (EC 6.2.1.4), encoded by Vapar_4481 or Vapar_4482 or Vapar_5191 or Vapar_5192. KEGG R00432.
- succinyl-CoA(5-) ⇌ (R)-methylmalonyl-CoA(5-) in the intracellular. (R)-Methylmalonyl-CoA CoA-carbonylmutase (EC 5.4.99.2), encoded by Vapar_2127. KEGG R00833.

Subsystem: Propanoate metabolism